AGORA2 Escherichia coli DEC10D: Aminobenzoate degradation
Organism: Escherichia coli DEC10D
5 reactions and 5 genes.

1. 4 hydroxybenzoate carboxy lyase phenol forming
   4-hydroxybenzoate + H+ <-> CO2 + Phenol  (cytosol)
   Genes: BE96_RS26010 or WP_000934921.1

2. ATP:anthranilate N-adenylyltransferase
   anthranilate + ATP <-> N-Adenylylanthranilate + Diphosphate  (cytosol)
   Genes: BE96_RS00340

3. 4-aminobenzoate,NADPH:oxygen oxidoreductase (1-hydroxylating, decarboxylating)
   4-Aminobenzoate + 2 H+ + NADPH + O2 -> 4-Aminophenol + CO2 + H2O + NADP+  (cytosol)
   Genes: BE96_RS27135

4. 4-aminobenzoate,NADH:oxygen oxidoreductase (1-hydroxylating, decarboxylating)
   4-Aminobenzoate + 2 H+ + NADH + O2 -> 4-Aminophenol + CO2 + H2O + NAD+  (cytosol)
   Genes: BE96_RS27135

5. Acylamide aminohydrolase, EC 3.5.1.4
   Benzamide + H2O -> benzoate + Ammonium  (cytosol)
   Genes: BE96_RS01235

Genes: BE96_RS26010, WP_000934921.1, BE96_RS00340, BE96_RS27135, BE96_RS01235